Arachidonic acid metabolism in Escherichia coli APEC O78
Subsystem of Path2Models BMID000000142814, a genome-scale metabolic model of Escherichia coli APEC O78. It holds 4 reactions and 3 genes.
The model assigns no subsystems; reactions are grouped by the KEGG pathway of their KEGG reaction, so a group may be only a fragment of its pathway. Arrows are two-way because the pipeline did not curate directions.

1. Glutathione: 15-HPETE oxidoreductase (MNXR17089_i), EC 1.11.1.9
   15(S)-HPETE(1-) + 2 glutathione ⇌ glutathione disulfide(2-) + H2O + 15(S)-HETE(1-)  (intracellular)
   Genes: APECO78_12375

2. Glutathione: 5-HPETE oxidoreductase (MNXR60350_i), EC 1.11.1.9
   2 glutathione + 5(S)-HPTE ⇌ glutathione disulfide(2-) + H2O + 5-hydroxy-6E,8Z,11Z,14Z-icosatetraenoate  (intracellular)
   Genes: APECO78_12375

3. Phosphatidylcholine 2-acylhydrolase (MNXR48431_i), EC 3.1.1.4
   arachidonate + 1-acylglycerophosphocholine ⇌ a 1,2-diacyl-sn-glycero-3-phosphocholine + H2O  (intracellular)
   Genes: APECO78_22935

4. (5-Glutamyl)-peptide:amino-acid 5-glutamyltransferase (MNXR59551_i), EC 2.3.2.2
   H(+) + an L-amino acid + leukotriene C4 ⇌ 5-L-glutamyl amino acid + leukotriene D4  (intracellular)
   Genes: APECO78_21005

Genes: APECO78_12375, APECO78_22935, APECO78_21005